One subsystem of AGORA2 Escherichia coli 180600, a genome-scale metabolic model of Escherichia coli 180600, version 2.01: 26 reactions and 45 genes.

reaction | equation | compartment | EC | gene rule | PMID
aconitase (half-reaction A, Citrate hydro-lyase) | Citrate <-> cis-Aconitate + Water | cytosol | 4.2.1.3 | EC180600_RS02460 or (EC180600_RS08705 and EC180600_RS08705) | -
aconitase (half-reaction B, Isocitrate hydro-lyase) | cis-Aconitate + Water <-> Isocitrate | cytosol | 4.2.1.3 | EC180600_RS02460 or (EC180600_RS08705 and EC180600_RS08705) | -
isocitrate dehydrogenase NAD irreversible | Isocitrate + Nicotinamide adenine dinucleotide -> 2-Oxoglutarate + Carbon dioxide + Nicotinamide adenine dinucleotide - reduced | cytosol | - | - | -
2-oxoglutarate dehydrogenase | 2-Oxoglutarate + proton + Thiamine diphosphate -> 3-Carboxy-1-hydroxypropyl-ThPP + Carbon dioxide | cytosol | 1.2.4.2 | 1116105.3.2825_11.peg or 1116105.3.2826_12.peg or 1116105.3.468_13.peg | -
3-Carboxy-1-hydroxypropyl-ThPP:lipoamide | 3-Carboxy-1-hydroxypropyl-ThPP + lipoamide <-> S-Succinyldihydrolipoamide + Thiamine diphosphate | cytosol | 1.2.4.2 | 1116105.3.2825_11.peg or 1116105.3.2826_12.peg or 1116105.3.468_13.peg | -
Isocitrate Dehydrogenase (NADP) | Isocitrate + Nicotinamide adenine dinucleotide phosphate -> 2-Oxoglutarate + Carbon dioxide + Nicotinamide adenine dinucleotide phosphate - reduced | cytosol | 1.1.1.42 | 1116105.3.1570_7.peg | -
Isocitrate lyase | Isocitrate -> glyoxylate + Succinate | cytosol | 4.1.3.1 | 1116105.3.4610_41.peg | -
succinate dehydrogenase | Flavin adenine dinucleotide oxidized + Succinate -> Flavin adenine dinucleotide reduced + Fumarate | cytosol | - | - | -
fumarate reductase | Fumarate + Menaquinol 8 -> Menaquinone 8 + Succinate | cytosol | 1.3.99.1 | 1116105.3.1045_22.peg or 1116105.3.4770_26.peg or 1116105.3.4771_24.peg or 1116105.3.4773_22.peg | -
Malate dehydrogenase (menaquinone 8 as acceptor) | L-malate + Menaquinone 8 -> Menaquinol 8 + Oxaloacetate | cytosol | 1.1.5.4 | 1116105.3.2643_40.peg | -
Malate Dehydrogenase | L-malate + Nicotinamide adenine dinucleotide <-> proton + Nicotinamide adenine dinucleotide - reduced + Oxaloacetate | cytosol | 1.1.1.299, 1.1.1.37 | 1116105.3.1148_38.peg or 1116105.3.3833_38.peg | -
ITP oxaloacetate carboxy lyase adding ITP phosphoenolpyruvate forming, irreversible | ITP(3-) + Oxaloacetate -> Carbon dioxide + IDP(3-) + Phosphoenolpyruvate | cytosol | - | WP_001740787.1 or EC180600_RS21240 | -
Oxaloacetate synthase, reversible | Citrate + Coenzyme A + proton <-> Acetyl-CoA + Water + Oxaloacetate | cytosol | 2.3.3.1, 2.3.3.3, 4.1.3.7 | 1116105.3.1041.peg | -
phosphoenolpyruvate carboxykinase | ATP + Oxaloacetate -> ADP + Carbon dioxide + Phosphoenolpyruvate | cytosol | 4.1.1.49 | EC180600_RS20090 | -
succinate dehydrogenase (irreversible) (menaquinone8) | Menaquinone 8 + Succinate -> Fumarate + Menaquinol 8 | cytosol | - | 1116105.3.1043_29.peg or 1116105.3.1044_33.peg or 1116105.3.2823_28.peg or 1116105.3.4820_27.peg | -
fumarate reductase | 2-Demethylmenaquinol 8 + Fumarate -> 2-Demethylmenaquinone 8 + Succinate | cytosol | 1.3.99.1 | 1116105.3.1045_22.peg or 1116105.3.4770_26.peg or 1116105.3.4771_24.peg or 1116105.3.4773_22.peg | -
succinate dehydrogenase (irreversible) | Ubiquinone-8 + Succinate -> Fumarate + Ubiquinol-8 | cytosol | 1.3.5.2 | 1116105.3.1043_29.peg or 1116105.3.1044_33.peg or 1116105.3.2823_28.peg or 1116105.3.4820_27.peg | -
fumarate reductase | Fumarate + Ubiquinol-8 -> Ubiquinone-8 + Succinate | cytosol | 1.3.99.1 | - | -
succinyl-CoA synthetase (ADP-forming) | ATP + Coenzyme A + Succinate <-> ADP + hydrogenphosphate + Succinyl-CoA | cytosol | 6.2.1.5 | 1116105.3.2827_21.peg or 1116105.3.2828_20.peg | -
succinyl-CoA:enzyme N6-(dihydrolipoyl)lysine S-succinyltransferase, irreversible | dihydrolipoamide + Succinyl-CoA -> S-Succinyldihydrolipoamide + Coenzyme A | cytosol | - | 1116105.3.2825_11.peg or 1116105.3.2826_12.peg or 1116105.3.468_13.peg | -
Fumarase | Fumarate + Water <-> L-malate | cytosol | 4.2.1.2 | 1116105.3.2015_36.peg or 1116105.3.2016_34.peg or 1116105.3.4736_34.peg or 1116105.3.4754_36.peg | -
(S)-Malate:FAD oxidoreductase, irreversible | Flavin adenine dinucleotide oxidized + L-malate -> Flavin adenine dinucleotide reduced + Oxaloacetate | cytosol | - | WP_000758073.1 or EC180600_RS13490 | -
Malate dehydrogenase (ubiquinone 8 as acceptor) | L-malate + Ubiquinone-8 -> Oxaloacetate + Ubiquinol-8 | cytosol | 1.1.5.4 | 1116105.3.2643_40.peg | -
malic enzyme (NAD) | L-malate + Nicotinamide adenine dinucleotide -> Carbon dioxide + Nicotinamide adenine dinucleotide - reduced + Pyruvate | cytosol | 1.1.1.38 | WP_000433475.1 or EC180600_RS09440 | -
Citrate Lyase | Citrate -> Acetate + Oxaloacetate | cytosol | 4.1.3.6 | EC180600_RS04740 or EC180600_RS04735 or EC180600_RS04745 | -
succinate dehyrdogenase | Flavin adenine dinucleotide reduced + Ubiquinone-8 <-> Flavin adenine dinucleotide oxidized + Ubiquinol-8 | cytosol | 1.3.99.1 | ((EC180600_RS14395 or EC180600_RS05275 or EC180600_RS24225) and (EC180600_RS24230 or EC180600_RS05270 or EC180600_RS24490 or WP_001591551.1)) or EC180600_RS05260 or (WP_001381952.1 or EC180600_RS05265) | -

Genes: 1116105.3.2825_11.peg, 1116105.3.2826_12.peg, 1116105.3.468_13.peg, EC180600_RS02460, EC180600_RS08705, EC180600_RS04740, EC180600_RS04735, EC180600_RS04745, 1116105.3.1045_22.peg, 1116105.3.4770_26.peg, 1116105.3.4771_24.peg, 1116105.3.4773_22.peg, 1116105.3.2015_36.peg, 1116105.3.2016_34.peg, 1116105.3.4736_34.peg, 1116105.3.4754_36.peg, 1116105.3.1570_7.peg, 1116105.3.4610_41.peg, WP_000758073.1, EC180600_RS13490, 1116105.3.1148_38.peg, 1116105.3.3833_38.peg, 1116105.3.2643_40.peg, WP_000433475.1, EC180600_RS09440, WP_001740787.1, EC180600_RS21240, 1116105.3.1041.peg, EC180600_RS20090, EC180600_RS14395, EC180600_RS05275, EC180600_RS24225, EC180600_RS24230, EC180600_RS05270, EC180600_RS24490, WP_001591551.1, EC180600_RS05260, WP_001381952.1, EC180600_RS05265, 1116105.3.1043_29.peg, 1116105.3.1044_33.peg, 1116105.3.2823_28.peg, 1116105.3.4820_27.peg, 1116105.3.2827_21.peg, 1116105.3.2828_20.peg

Subsystem: Citric acid cycle